One subsystem of CA (cumbof/muODE), a genome-scale metabolic model of an organism or community that the file does not name: 48 reactions and 1 gene.

1. ATP:D-glucose 6-phosphotransferase, EC 2.7.1.1, 2.7.1.2
   D-Glucose + ATP -> H+ + ADP + D-glucose-6-phosphate  (cytosol)
   KEGG R00299; MetaNetX MNXR100612

2. alpha-D-Glucose 1-phosphate 1,6-phosphomutase, EC 5.4.2.2
   Glucose-1-phosphate <-> D-glucose-6-phosphate  (cytosol)
   Genes: AAVN02000007_1_1
   KEGG R08639; MetaNetX MNXR102548

3. ITP:D-glucose 6-phosphotransferase, EC 2.7.1.1, 2.7.1.2
   D-Glucose + ITP -> H+ + D-glucose-6-phosphate + IDP  (cytosol)
   KEGG R00725; MetaNetX MNXR105324

4. ATP:D-fructose 6-phosphotransferase, EC 2.7.1.4
   ATP + D-Fructose -> H+ + ADP + D-fructose-6-phosphate  (cytosol)
   KEGG R00760; MetaNetX MNXR106668

5. ITP:D-fructose 6-phosphotransferase, EC 2.7.1.1, 2.7.1.2
   ITP + D-Fructose -> H+ + IDP + D-fructose-6-phosphate  (cytosol)
   KEGG R00876; MetaNetX MNXR106729

6. D-Ribose 1,5-phosphomutase, EC 5.4.2.2
   Ribose 1-phosphate <-> ribose-5-phosphate  (cytosol)
   Genes: AAVN02000007_1_1
   MetaNetX MNXR106810

7. dATP:D-glucose 6-phosphotransferase, EC 2.7.1.1, 2.7.1.2
   D-Glucose + dATP -> H+ + D-glucose-6-phosphate + dADP  (cytosol)
   KEGG R01139; MetaNetX MNXR105325

8. dATP:D-fructose 6-phosphotransferase, EC 2.7.1.1, 2.7.1.2
   D-Fructose + dATP -> H+ + D-fructose-6-phosphate + dADP  (cytosol)
   KEGG R01140; MetaNetX MNXR106836

9. ATP:D-mannose 6-phosphotransferase, EC 2.7.1.1, 2.7.1.2
   ATP + D-Mannose -> H+ + ADP + D-mannose-6-phosphate  (cytosol)
   KEGG R01326; MetaNetX MNXR95795

10. ITP:D-mannose 6-phosphotransferase, EC 2.7.1.1, 2.7.1.2
   ITP + D-Mannose -> H+ + IDP + D-mannose-6-phosphate  (cytosol)
   KEGG R01327; MetaNetX MNXR105328

11. dATP:D-mannose 6-phosphotransferase, EC 2.7.1.1, 2.7.1.2
   dATP + D-Mannose -> H+ + D-mannose-6-phosphate + dADP  (cytosol)
   KEGG R01330; MetaNetX MNXR105329

12. D-Glucono-1,5-lactone lactonohydrolase, EC 3.1.1.17
   H2O + Gluconolactone -> H+ + GLCN  (cytosol)
   KEGG R01519; MetaNetX MNXR107037

13. ATP:beta-D-glucose 6-phosphotransferase, EC 2.7.1.1, 2.7.1.2
   beta-D-Glucose + ATP -> H+ + ADP + beta-D-Glucose 6-phosphate  (cytosol)
   KEGG R01600; MetaNetX MNXR107081

14. alpha-D-glucose 1,6-phosphomutase, EC 5.4.2.2
   Glucose-1-phosphate <-> beta-D-Glucose 6-phosphate  (cytosol)
   Genes: AAVN02000007_1_1

15. ATP:D-glucosamine 6-phosphotransferase, EC 2.7.1.1, 2.7.1.2
   ATP + GLUM -> H+ + ADP + D-Glucosamine phosphate  (cytosol)
   KEGG R01961; MetaNetX MNXR100613

16. ITP:D-glucosamine 6-phosphotransferase, EC 2.7.1.1, 2.7.1.2
   ITP + GLUM -> H+ + IDP + D-Glucosamine phosphate  (cytosol)
   KEGG R01964; MetaNetX MNXR105330

17. dATP:D-glucosamine 6-phosphotransferase, EC 2.7.1.1, 2.7.1.2
   dATP + GLUM -> H+ + D-Glucosamine phosphate + dADP  (cytosol)
   KEGG R01965; MetaNetX MNXR105331

18. L-Arabinono-1,5-lactone lactonohydrolase, EC 3.1.1.17
   H2O + L-Arabinono-1,5-lactone -> H+ + L-Arabinonate  (cytosol)

19. ATP:D-hexose 6-phosphotransferase, EC 2.7.1.1, 2.7.1.2
   ATP + D-Hexose -> ADP + D-Hexose 6-phosphate  (cytosol)
   KEGG R02848; MetaNetX MNXR107773

20. ITP:D-hexose 6-phosphotransferase, EC 2.7.1.1, 2.7.1.2
   ITP + D-Hexose -> IDP + D-Hexose 6-phosphate  (cytosol)
   KEGG R02849; MetaNetX MNXR107774

21. dATP:D-hexose 6-phosphotransferase, EC 2.7.1.1, 2.7.1.2
   dATP + D-Hexose -> dADP + D-Hexose 6-phosphate  (cytosol)
   KEGG R02850; MetaNetX MNXR107775

22. ATP:D-hexose 6-phosphotransferase, EC 2.7.1.1, 2.7.1.2
   ATP + Sorbitol -> H+ + ADP + Sorbitol 6-phosphate  (cytosol)
   KEGG R02865; MetaNetX MNXR107786

23. ITP:D-hexose 6-phosphotransferase, EC 2.7.1.1, 2.7.1.2
   ITP + Sorbitol -> H+ + IDP + Sorbitol 6-phosphate  (cytosol)
   KEGG R02867; MetaNetX MNXR107788

24. dATP:D-hexose 6-phosphotransferase, EC 2.7.1.1, 2.7.1.2
   dATP + Sorbitol -> H+ + dADP + Sorbitol 6-phosphate  (cytosol)
   KEGG R02868; MetaNetX MNXR107789

25. L-Gulono-1,4-lactone lactonohydrolase, EC 3.1.1.17
   H2O + L-Gulonolactone <-> H+ + Gulonate  (cytosol)
   KEGG R02933; MetaNetX MNXR100250

26. alpha-D-Hexose 1-phosphate 1,6-phosphomutase, EC 5.4.2.2
   alpha-D-Hexose 1-phosphate <-> alpha-D-Hexose 6-phosphate  (cytosol)
   Genes: AAVN02000007_1_1
   KEGG R03319; MetaNetX MNXR108091

27. epsilon-Caprolactone lactonohydrolase, EC 3.1.1.17
   H2O + 2-Oxepanone -> H+ + 6-Hydroxyhexanoate  (cytosol)
   KEGG R03751; MetaNetX MNXR108397

28. L-Dehydroascorbate lactonohydrolase, EC 3.1.1.17
   H2O + Dehydroascorbate -> 2,3-Dioxo-L-gulonate  (cytosol)
   KEGG R04785; MetaNetX MNXR97151

29. gluconolactonase, EC 3.1.1.17
   H2O [cytosol] + Gluconolactone [cytosol] -> GLCN [cytosol] + H+ [extracellular space]
   KEGG R01519; MetaNetX MNXR107037

30. ITP:D-glucose 6-phosphotransferase, EC 2.7.1.1, 2.7.1.2
   ITP + ALPHA-D-GLUCOSE -> H+ + IDP + 6-O-phosphonato-alpha-D-glucopyranose  (cytosol)

31. ITP:D-glucose 6-phosphotransferase, EC 2.7.1.1, 2.7.1.2
   beta-D-Glucose + ITP -> H+ + IDP + beta-D-Glucose 6-phosphate  (cytosol)

32. ATP:D-fructose 6-phosphotransferase, EC 2.7.1.4
   ATP + D-Fructose -> H+ + ADP + 6-O-phosphonato-beta-D-fructofuranose  (cytosol)

33. ITP:D-fructose 6-phosphotransferase, EC 2.7.1.1, 2.7.1.2
   ITP + D-Fructose -> H+ + IDP + 6-O-phosphonato-beta-D-fructofuranose  (cytosol)

34. D-Ribose 1,5-phosphomutase, EC 5.4.2.2
   Ribose 1-phosphate <-> alpha-D-Ribose 5-phosphate  (cytosol)
   Genes: AAVN02000007_1_1

35. dATP:D-glucose 6-phosphotransferase, EC 2.7.1.1, 2.7.1.2
   dATP + ALPHA-D-GLUCOSE -> H+ + dADP + 6-O-phosphonato-alpha-D-glucopyranose  (cytosol)

36. dATP:D-glucose 6-phosphotransferase, EC 2.7.1.1, 2.7.1.2
   beta-D-Glucose + dATP -> H+ + dADP + beta-D-Glucose 6-phosphate  (cytosol)

37. dATP:D-fructose 6-phosphotransferase, EC 2.7.1.1, 2.7.1.2
   D-Fructose + dATP -> H+ + dADP + 6-O-phosphonato-beta-D-fructofuranose  (cytosol)

38. ATP:D-mannose 6-phosphotransferase, EC 2.7.1.1, 2.7.1.2
   ATP + ALPHA-D-MANNOSE -> H+ + ADP + D-mannose-6-phosphate  (cytosol)

39. ATP:D-mannose 6-phosphotransferase, EC 2.7.1.1, 2.7.1.2
   ATP + beta-D-Mannose -> H+ + ADP + D-mannose-6-phosphate  (cytosol)

40. ITP:D-mannose 6-phosphotransferase, EC 2.7.1.1, 2.7.1.2
   ITP + ALPHA-D-MANNOSE -> H+ + IDP + D-mannose-6-phosphate  (cytosol)

41. ITP:D-mannose 6-phosphotransferase, EC 2.7.1.1, 2.7.1.2
   ITP + beta-D-Mannose -> H+ + IDP + D-mannose-6-phosphate  (cytosol)

42. dATP:D-mannose 6-phosphotransferase, EC 2.7.1.1, 2.7.1.2
   dATP + ALPHA-D-MANNOSE -> H+ + D-mannose-6-phosphate + dADP  (cytosol)

43. dATP:D-mannose 6-phosphotransferase, EC 2.7.1.1, 2.7.1.2
   dATP + beta-D-Mannose -> H+ + D-mannose-6-phosphate + dADP  (cytosol)

44. ATP:alpha-D-glucose 6-phosphotransferase, EC 2.7.1.1, 2.7.1.2
   ATP + ALPHA-D-GLUCOSE -> H+ + ADP + 6-O-phosphonato-alpha-D-glucopyranose  (cytosol)

45. ATP:D-glucosamine 6-phosphotransferase, EC 2.7.1.1, 2.7.1.2
   ATP + beta-D-Glucosamine -> H+ + ADP + D-Glucosamine phosphate  (cytosol)

46. ITP:D-glucosamine 6-phosphotransferase, EC 2.7.1.1, 2.7.1.2
   ITP + beta-D-Glucosamine -> H+ + IDP + D-Glucosamine phosphate  (cytosol)

47. dATP:D-glucosamine 6-phosphotransferase, EC 2.7.1.1, 2.7.1.2
   dATP + beta-D-Glucosamine -> H+ + D-Glucosamine phosphate + dADP  (cytosol)

48. ATP:D-fructose 6-phosphotransferase, EC 2.7.1.4
   ATP + FRUCTOSE -> H+ + ADP + 6-O-phosphonato-beta-D-fructofuranose  (cytosol)

Subsystem: glucose and glucose-1-phosphate degradation